Reactions with no subsystem in an organism or community that the file does not name (part 7 of 10)
Subsystem of Metamodel_130_non_blocked (migp11/consistency-analysis), a genome-scale metabolic model of an organism or community that the file does not name. It holds 568 reactions.

168. Biomass (bio00107)
   0.00608235 Mg + 0.0290879 Bactoprenyl diphosphate + 0.149341 2-Amino-4-(methylthio)butyric acid + 0.0290879 Peptidoglycan polymer (n subunits) + 0.500058 L-Alanine + 0.134251 DL-Tyrosine_C9H11NO3 + 0.215426 L-Proline + 0.00608235 Cu2+ + 0.00608235 CoA + 0.180562 L-Phenylalanine + 0.282551 L-Isoleucine + 0.00608235 Zn2+ + 0.00608235 Riboflavin + 0.140267 UTP + 0.00646484 dCTP + 0.333546 L-Lysine + 0.209702 DL-Serine_C3H7NO3 + 0.00608235 S-Adenosyl-L-methionine + Protein biosynthesis + DNA replication + 0.0290879 core oligosaccharide lipid A + 0.129877 CTP + 0.020852 Dianteisoheptadecanoylphosphatidylglycerol + 0.00608235 Fe2+ + 0.234679 L-Aspartate + 0.00608235 Mn2+ + 0.234679 L-Asparagine + 0.00646484 dGTP + 0.0170329 TTP + 0.00608235 Pyridoxal phosphate + 0.00608235 FAD + 0.00608235 2-Demethylmenaquinone 8 + 0.00608235 fe3 + 0.00608235 Ca2+ + 0.020852 Dianteisoheptadecanoylphosphatidylethanolamine + 0.00608235 Menaquinone 8 + 40.1701 ATP + 0.0551573 alpha-Amino-beta-(3-indolyl)-propionic acid + 0.0889802 L-Cysteine + 0.00608235 NAD + 0.020852 Phosphatidylglycerol dioctadecanoyl + 0.411598 L-Valine + 0.288275 L-Arginine + 0.00608235 Sulfate + 0.00608235 Co2+ + 0.00608235 ACP + 0.020852 phosphatidylethanolamine dioctadecanoyl + 0.00608235 Cl- + 0.256013 L-Glutamine + 0.438657 L-Leucine + RNA transcription + 0.020852 Diisoheptadecanoylphosphatidylglycerol + 0.00608235 NADP + 0.209101 GTP + 0.0170329 dATP + 0.256013 DL-Glutaminic acid + 0.020852 Diisoheptadecanoylphosphatidylethanolamine + 0.246647 L-Threonine + 0.0926226 L-Histidine + 0.00608235 K+ + 0.595803 Glycine + 34.7965 H2O → 0.0290879 Peptidoglycan polymer (n-1 subunits) + 0.00608235 apo-ACP + 40 H+ + 39.9939 Phosphate + Biomass + 40 ADP + 0.602387 PPi  (cytosol)

169. Biomass (bio00116)
   0.357634 L-Valine + 0.18715 L-Proline + 0.303346 L-Glutamine + 0.129053 DL-Tyrosine_C9H11NO3 + 0.310965 L-Alanine + 0.0191131 S-Adenosyl-L-methionine + 0.00546627 dGTP + 0.0191131 K+ + Protein biosynthesis + 0.172388 L-Asparagine + 0.0191131 fe3 + 0.303346 DL-Glutaminic acid + DNA replication + 0.0191131 CoA + 0.0191131 Ca2+ + 0.475734 Glycine + 0.0187434 tcam + 0.0191131 Pyridoxal phosphate + 0.0403616 CTP + 0.13191 2-Amino-4-(methylthio)butyric acid + 0.0191131 Cl- + 0.0191131 Sulfate + 0.0191131 Spermidine + 40.0531 ATP + 0.00546627 dCTP + 0.0191131 Co2+ + 0.224771 L-Arginine + 0.0191131 NAD + 0.0191131 Cu2+ + 0.172388 L-Aspartate + 0.0655116 GTP + 0.0191131 Fe2+ + 0.0191131 FAD + 0.20477 L-Phenylalanine + 0.0191131 ACP + 0.0142415 dATP + 0.314298 L-Isoleucine + 0.0436068 UTP + 0.0633359 alpha-Amino-beta-(3-indolyl)-propionic acid + RNA transcription + 0.0191131 Putrescine + 0.0661932 L-Cysteine + 0.095242 L-Histidine + 0.0191131 Zn2+ + 0.0191131 Riboflavin + 0.0191131 Mn2+ + 0.0191131 Mg + 0.0142415 TTP + 0.217152 L-Threonine + 0.403826 L-Leucine + 0.376206 L-Lysine + 0.0191131 NADP + 35.2379 H2O + 0.251915 DL-Serine_C3H7NO3 → 40 H+ + 40 ADP + 0.163407 PPi + 39.9809 Phosphate + 0.0191131 apo-ACP + Biomass  (cytosol)

170. Biomass (bio00118)
   0.010648 phosphatidylethanolamine dioctadecanoyl + 0.209702 DL-Serine_C3H7NO3 + 0.0290879 Bactoprenyl diphosphate + 0.149341 2-Amino-4-(methylthio)butyric acid + 0.0290879 Peptidoglycan polymer (n subunits) + 0.00556904 2-Demethylmenaquinone 8 + 0.134251 DL-Tyrosine_C9H11NO3 + 0.00556904 NAD + 0.00556904 Cu2+ + 0.180562 L-Phenylalanine + 0.00556904 Zn2+ + 0.140267 UTP + 0.333546 L-Lysine + 0.00903864 TTP + 0.00556904 Calomide + 0.256013 L-Glutamine + 0.282551 L-Isoleucine + 0.00556904 Riboflavin + DNA replication + 0.0290879 core oligosaccharide lipid A + 0.129877 CTP + 0.010648 Dianteisoheptadecanoylphosphatidylglycerol + 0.010648 Isoheptadecanoylcardiolipin (B. subtilis) + 0.0144531 dCTP + 0.234679 L-Aspartate + 0.00556904 NADP + 0.00556904 FAD + 0.234679 L-Asparagine + 0.0144531 dGTP + 0.438657 L-Leucine + 0.246647 L-Threonine + 0.500058 L-Alanine + 0.00556904 fe3 + 0.215426 L-Proline + 0.00556904 Ca2+ + 0.010648 Dianteisoheptadecanoylphosphatidylethanolamine + 0.00556904 Pyridoxal phosphate + 0.00556904 Menaquinone 8 + 0.256013 DL-Glutaminic acid + 0.00556904 Sulfate + 0.010648 Anteisoheptadecanoylcardiolipin (B. subtilis) + 40.1701 ATP + 0.288275 L-Arginine + 0.0551573 alpha-Amino-beta-(3-indolyl)-propionic acid + 0.00556904 S-Adenosyl-L-methionine + 0.00556904 Spermidine + 0.010648 Phosphatidylglycerol dioctadecanoyl + 0.00556904 Mn2+ + Protein biosynthesis + 0.411598 L-Valine + 0.010648 Stearoylcardiolipin (B. subtilis) + 0.00556904 Co2+ + 0.00556904 ACP + 0.0926226 L-Histidine + 0.00556904 Cl- + RNA transcription + 0.010648 Diisoheptadecanoylphosphatidylglycerol + 0.00556904 Fe2+ + 0.209101 GTP + 0.595803 Glycine + 0.00903864 dATP + 0.010648 Diisoheptadecanoylphosphatidylethanolamine + 0.0889802 L-Cysteine + 34.7965 H2O + 0.00556904 Mg + 0.00556904 K+ + 0.00556904 CoA → 0.602399 PPi + 0.00556904 apo-ACP + 0.00556904 Cobinamide + 39.9944 Phosphate + 0.0290879 Peptidoglycan polymer (n-1 subunits) + 40 H+ + 40 ADP + Biomass + 0.00556904 Dimethylbenzimidazole  (cytosol)

171. Biomass (bio00176)
   0.00556904 Mg + 0.0290879 Bactoprenyl diphosphate + 0.010648 Dianteisoheptadecanoylphosphatidylglycerol + 0.0290879 Peptidoglycan polymer (n subunits) + 0.500058 L-Alanine + 0.134251 DL-Tyrosine_C9H11NO3 + 0.00556904 NAD + 0.00556904 Cu2+ + 0.00556904 CoA + 0.256013 L-Glutamine + 0.149341 2-Amino-4-(methylthio)butyric acid + 0.00556904 Zn2+ + 0.00556904 Riboflavin + 0.140267 UTP + 0.0143153 dCTP + 34.7965 H2O + 0.00917653 TTP + 0.00556904 Calomide + 0.00556904 S-Adenosyl-L-methionine + 0.282551 L-Isoleucine + Protein biosynthesis + DNA replication + 0.010648 Diisoheptadecanoylphosphatidylglycerol + 0.129877 CTP + 0.010648 Isoheptadecanoylcardiolipin (B. subtilis) + 0.234679 L-Aspartate + 0.00556904 Mn2+ + 0.234679 L-Asparagine + 0.00556904 Pyridoxal phosphate + 0.00556904 FAD + 0.00556904 2-Demethylmenaquinone 8 + 0.00917653 dATP + 0.00556904 fe3 + 0.00556904 Ca2+ + 0.010648 Dianteisoheptadecanoylphosphatidylethanolamine + 0.00556904 Menaquinone 8 + 0.0143153 dGTP + 0.010648 Stearoylcardiolipin (B. subtilis) + 0.00556904 Spermidine + 40.1701 ATP + 0.288275 L-Arginine + 0.0551573 alpha-Amino-beta-(3-indolyl)-propionic acid + 0.0889802 L-Cysteine + 0.010648 Anteisoheptadecanoylcardiolipin (B. subtilis) + 0.215426 L-Proline + 0.333546 L-Lysine + 0.180562 L-Phenylalanine + 0.010648 Phosphatidylglycerol dioctadecanoyl + 0.209702 DL-Serine_C3H7NO3 + 0.411598 L-Valine + 0.00556904 Sulfate + 0.00556904 Co2+ + 0.00556904 ACP + 0.00556904 K+ + 0.010648 phosphatidylethanolamine dioctadecanoyl + 0.00556904 Cl- + 0.438657 L-Leucine + RNA transcription + 0.0290879 core oligosaccharide lipid A + 0.00556904 Fe2+ + 0.00556904 NADP + 0.209101 GTP + 0.595803 Glycine + 0.256013 DL-Glutaminic acid + 0.010648 Diisoheptadecanoylphosphatidylethanolamine + 0.246647 L-Threonine + 0.0926226 L-Histidine → 0.0290879 Peptidoglycan polymer (n-1 subunits) + 0.00556904 Cobinamide + 0.00556904 Dimethylbenzimidazole + 39.9944 Phosphate + 40 H+ + 0.00556904 apo-ACP + 40 ADP + Biomass + 0.602399 PPi  (cytosol)

172. Biomass (bio00177)
   0.0290879 Bactoprenyl diphosphate + 0.149341 2-Amino-4-(methylthio)butyric acid + 0.500058 L-Alanine + 0.134251 DL-Tyrosine_C9H11NO3 + 0.00556904 NAD + 0.00556904 Cu2+ + 0.00556904 CoA + 0.180562 L-Phenylalanine + 0.282551 L-Isoleucine + 0.00556904 Zn2+ + 0.00556904 Riboflavin + 0.0108846 dCTP + 0.0126098 TTP + 0.209702 DL-Serine_C3H7NO3 + 0.00556904 Calomide + 0.00556904 S-Adenosyl-L-methionine + Protein biosynthesis + DNA replication + 0.0290879 core oligosaccharide lipid A + 0.140267 UTP + 0.129877 CTP + 0.0143985 Isoheptadecanoylcardiolipin (B. subtilis) + 0.234679 L-Aspartate + 0.00556904 FAD + 0.234679 L-Asparagine + 0.0108846 dGTP + 0.00556904 NADP + 0.246647 L-Threonine + 0.00556904 2-Demethylmenaquinone 8 + 0.00556904 fe3 + 0.00556904 Ca2+ + 0.0143985 Dianteisoheptadecanoylphosphatidylethanolamine + 0.0290879 Peptidoglycan polymer (n subunits) + 0.00556904 Pyridoxal phosphate + 0.00556904 Menaquinone 8 + 0.00556904 Sulfate + 0.00556904 Spermidine + 0.288275 L-Arginine + 0.0889802 L-Cysteine + 0.0143985 Anteisoheptadecanoylcardiolipin (B. subtilis) + 0.215426 L-Proline + 0.333546 L-Lysine + 40.1701 ATP + 0.00556904 Mn2+ + 0.411598 L-Valine + 0.0143985 Stearoylcardiolipin (B. subtilis) + 0.00556904 Co2+ + 0.00556904 ACP + 0.00556904 Mg + 0.00556904 K+ + 0.0143985 phosphatidylethanolamine dioctadecanoyl + 0.00556904 Cl- + 0.256013 L-Glutamine + 0.438657 L-Leucine + RNA transcription + 0.00556904 Fe2+ + 0.209101 GTP + 0.0126098 dATP + 0.256013 DL-Glutaminic acid + 0.0551573 alpha-Amino-beta-(3-indolyl)-propionic acid + 0.0143985 Diisoheptadecanoylphosphatidylethanolamine + 34.7965 H2O + 0.0926226 L-Histidine + 0.595803 Glycine → 0.0290879 Peptidoglycan polymer (n-1 subunits) + 0.00556904 apo-ACP + 39.9944 Phosphate + 0.00556904 Dimethylbenzimidazole + 0.00556904 Cobinamide + Biomass + 40 H+ + 40 ADP + 0.602394 PPi  (cytosol)

173. Biomass (bio00181)
   0.0290879 Bactoprenyl diphosphate + 0.00556904 Cl- + 0.282551 L-Isoleucine + 0.0290879 Peptidoglycan polymer (n subunits) + 0.00556904 2-Demethylmenaquinone 8 + 0.134251 DL-Tyrosine_C9H11NO3 + 0.215426 L-Proline + 0.00556904 CoA + 0.256013 L-Glutamine + 0.149341 2-Amino-4-(methylthio)butyric acid + 0.00556904 Zn2+ + 0.00556904 Riboflavin + 0.140267 UTP + 0.333546 L-Lysine + 0.209702 DL-Serine_C3H7NO3 + 0.00556904 Calomide + RNA transcription + DNA replication + 0.010648 Diisoheptadecanoylphosphatidylglycerol + 0.129877 CTP + 0.010648 Dianteisoheptadecanoylphosphatidylglycerol + 0.010648 Isoheptadecanoylcardiolipin (B. subtilis) + 0.00556904 Fe2+ + 0.234679 L-Aspartate + 0.00556904 FAD + 0.234679 L-Asparagine + 0.0142175 dGTP + 0.00927442 TTP + 0.246647 L-Threonine + 0.500058 L-Alanine + 0.00927442 dATP + 0.00556904 fe3 + 0.00556904 Ca2+ + 0.010648 Dianteisoheptadecanoylphosphatidylethanolamine + 0.00556904 Pyridoxal phosphate + 0.00556904 Menaquinone 8 + 0.010648 Stearoylcardiolipin (B. subtilis) + 0.010648 Anteisoheptadecanoylcardiolipin (B. subtilis) + 40.1701 ATP + 0.288275 L-Arginine + 0.0551573 alpha-Amino-beta-(3-indolyl)-propionic acid + 0.00556904 S-Adenosyl-L-methionine + 0.0889802 L-Cysteine + 0.00556904 Spermidine + 0.0142175 dCTP + 0.00556904 NAD + 0.00556904 Co2+ + 0.180562 L-Phenylalanine + 0.010648 Phosphatidylglycerol dioctadecanoyl + 0.00556904 Mn2+ + Protein biosynthesis + 0.411598 L-Valine + 0.00556904 Sulfate + 0.00556904 ACP + 0.0926226 L-Histidine + 0.00556904 K+ + 0.010648 phosphatidylethanolamine dioctadecanoyl + 0.438657 L-Leucine + 0.0290879 core oligosaccharide lipid A + 0.00556904 NADP + 0.00556904 Cu2+ + 0.209101 GTP + 0.256013 DL-Glutaminic acid + 0.010648 Diisoheptadecanoylphosphatidylethanolamine + 0.00556904 Mg + 0.595803 Glycine + 34.7965 H2O → 0.0290879 Peptidoglycan polymer (n-1 subunits) + 0.00556904 apo-ACP + 0.00556904 Dimethylbenzimidazole + 0.00556904 Cobinamide + 39.9944 Phosphate + Biomass + 40 H+ + 40 ADP + 0.602399 PPi  (cytosol)

174. Biomass (bio00183)
   0.010648 Stearoylcardiolipin (B. subtilis) + 0.0290879 Bactoprenyl diphosphate + 0.010648 Dianteisoheptadecanoylphosphatidylglycerol + 0.282551 L-Isoleucine + 0.0290879 Peptidoglycan polymer (n subunits) + 0.00556904 2-Demethylmenaquinone 8 + 0.134251 DL-Tyrosine_C9H11NO3 + 0.00556904 NAD + 0.00556904 Cu2+ + 0.00556904 CoA + 0.149341 2-Amino-4-(methylthio)butyric acid + 0.00556904 Zn2+ + 0.500058 L-Alanine + 0.140267 UTP + 0.209702 DL-Serine_C3H7NO3 + 0.00556904 Calomide + RNA transcription + 0.00556904 Riboflavin + Protein biosynthesis + 0.00556904 fe3 + DNA replication + 0.0290879 core oligosaccharide lipid A + 0.129877 CTP + 0.010648 Isoheptadecanoylcardiolipin (B. subtilis) + 0.0109674 dCTP + 0.00556904 Ca2+ + 0.234679 L-Aspartate + 0.00556904 Mn2+ + 0.234679 L-Asparagine + 0.0109674 dGTP + 0.0125269 TTP + 0.00556904 FAD + 0.010648 Dianteisoheptadecanoylphosphatidylethanolamine + 0.00556904 Pyridoxal phosphate + 0.00556904 Menaquinone 8 + 0.00556904 Sulfate + 0.010648 Anteisoheptadecanoylcardiolipin (B. subtilis) + 40.1701 ATP + 0.00556904 S-Adenosyl-L-methionine + 0.010648 Diisoheptadecanoylphosphatidylethanolamine + 0.00556904 Spermidine + 0.215426 L-Proline + 0.00556904 Co2+ + 0.333546 L-Lysine + 0.180562 L-Phenylalanine + 0.010648 Phosphatidylglycerol dioctadecanoyl + 0.411598 L-Valine + 0.288275 L-Arginine + 0.00556904 ACP + 0.0926226 L-Histidine + 0.00556904 K+ + 0.010648 phosphatidylethanolamine dioctadecanoyl + 0.00556904 Cl- + 0.256013 L-Glutamine + 0.438657 L-Leucine + 0.010648 Diisoheptadecanoylphosphatidylglycerol + 0.00556904 Fe2+ + 0.00556904 NADP + 0.209101 GTP + 0.595803 Glycine + 0.0125269 dATP + 0.256013 DL-Glutaminic acid + 0.0551573 alpha-Amino-beta-(3-indolyl)-propionic acid + 0.0889802 L-Cysteine + 0.246647 L-Threonine + 0.00556904 Mg + 34.7965 H2O → 0.602394 PPi + 0.0290879 Peptidoglycan polymer (n-1 subunits) + 40 H+ + 0.00556904 Dimethylbenzimidazole + 0.00556904 apo-ACP + 0.00556904 Cobinamide + 39.9944 Phosphate + 40 ADP + Biomass  (cytosol)

175. Biomass (bio00184)
   0.010648 Dianteisoheptadecanoylphosphatidylglycerol + 0.282551 L-Isoleucine + 0.00556904 2-Demethylmenaquinone 8 + 0.215426 L-Proline + 0.00556904 Cu2+ + 0.00556904 CoA + 0.256013 L-Glutamine + 0.149341 2-Amino-4-(methylthio)butyric acid + 0.00556904 Zn2+ + 0.00556904 Riboflavin + 0.140267 UTP + 0.0106602 dCTP + 0.0128343 TTP + 0.209702 DL-Serine_C3H7NO3 + 0.00556904 Calomide + 0.00556904 S-Adenosyl-L-methionine + Protein biosynthesis + 0.0290879 Bactoprenyl diphosphate + DNA replication + 0.010648 Diisoheptadecanoylphosphatidylglycerol + 0.129877 CTP + 0.010648 Isoheptadecanoylcardiolipin (B. subtilis) + 0.234679 L-Aspartate + 0.00556904 FAD + 0.0106602 dGTP + 0.246647 L-Threonine + 0.500058 L-Alanine + 0.234679 L-Asparagine + 0.00556904 fe3 + 0.00556904 Ca2+ + 0.010648 Dianteisoheptadecanoylphosphatidylethanolamine + 0.0290879 Peptidoglycan polymer (n subunits) + 0.00556904 Pyridoxal phosphate + 0.00556904 Menaquinone 8 + 0.256013 DL-Glutaminic acid + 0.00556904 Sulfate + 0.00556904 Spermidine + 0.288275 L-Arginine + 0.0889802 L-Cysteine + 0.010648 Anteisoheptadecanoylcardiolipin (B. subtilis) + 0.00556904 NAD + 0.333546 L-Lysine + 40.1701 ATP + 0.010648 Phosphatidylglycerol dioctadecanoyl + 0.00556904 Mn2+ + 0.411598 L-Valine + 0.134251 DL-Tyrosine_C9H11NO3 + 0.010648 Stearoylcardiolipin (B. subtilis) + 0.00556904 Co2+ + 0.00556904 ACP + 0.0926226 L-Histidine + 0.00556904 K+ + 0.010648 phosphatidylethanolamine dioctadecanoyl + 0.00556904 Cl- + 0.180562 L-Phenylalanine + 0.438657 L-Leucine + RNA transcription + 0.0290879 core oligosaccharide lipid A + 0.00556904 Fe2+ + 0.00556904 NADP + 0.209101 GTP + 0.0128343 dATP + 0.0551573 alpha-Amino-beta-(3-indolyl)-propionic acid + 0.010648 Diisoheptadecanoylphosphatidylethanolamine + 34.7965 H2O + 0.00556904 Mg + 0.595803 Glycine → 0.0290879 Peptidoglycan polymer (n-1 subunits) + 0.00556904 Dimethylbenzimidazole + 0.00556904 apo-ACP + 0.00556904 Cobinamide + 39.9944 Phosphate + Biomass + 40 H+ + 40 ADP + 0.602394 PPi  (cytosol)

176. Biomass (bio00192)
   0.209702 DL-Serine_C3H7NO3 + 0.0290879 Bactoprenyl diphosphate + 0.020852 Dianteisoheptadecanoylphosphatidylglycerol + 0.282551 L-Isoleucine + 0.0290879 Peptidoglycan polymer (n subunits) + 0.00594512 2-Demethylmenaquinone 8 + 0.134251 DL-Tyrosine_C9H11NO3 + 0.00594512 Cu2+ + 0.00594512 NAD + 0.00594512 CoA + 0.149341 2-Amino-4-(methylthio)butyric acid + 0.00594512 Zn2+ + 0.00594512 Riboflavin + 0.140267 UTP + 0.00716056 dCTP + 0.333546 L-Lysine + 0.256013 L-Glutamine + 0.00594512 S-Adenosyl-L-methionine + DNA replication + 0.020852 Diisoheptadecanoylphosphatidylglycerol + 0.129877 CTP + 0.00594512 Fe2+ + 0.00594512 Ca2+ + 0.234679 L-Aspartate + 0.00594512 FAD + 0.00594512 Mn2+ + 0.234679 L-Asparagine + 0.00716056 dGTP + 0.0163367 TTP + 0.246647 L-Threonine + 0.500058 L-Alanine + 0.00594512 fe3 + 0.020852 Dianteisoheptadecanoylphosphatidylethanolamine + 0.00594512 Pyridoxal phosphate + 0.00594512 Menaquinone 8 + 0.00594512 Spermidine + 40.1701 ATP + 0.0889802 L-Cysteine + 0.288275 L-Arginine + 0.215426 L-Proline + 0.00594512 Co2+ + 0.020852 Phosphatidylglycerol dioctadecanoyl + Protein biosynthesis + 0.411598 L-Valine + 0.00594512 Sulfate + 0.00594512 ACP + 0.00594512 Mg + 0.00594512 K+ + 0.020852 phosphatidylethanolamine dioctadecanoyl + 0.00594512 Cl- + 0.180562 L-Phenylalanine + 0.438657 L-Leucine + RNA transcription + 0.0290879 core oligosaccharide lipid A + 0.00594512 NADP + 0.209101 GTP + 0.0163367 dATP + 0.256013 DL-Glutaminic acid + 0.0551573 alpha-Amino-beta-(3-indolyl)-propionic acid + 0.020852 Diisoheptadecanoylphosphatidylethanolamine + 0.0926226 L-Histidine + 0.595803 Glycine + 34.7965 H2O → 0.602388 PPi + 0.0290879 Peptidoglycan polymer (n-1 subunits) + 0.00594512 apo-ACP + 39.9941 Phosphate + Biomass + 40 H+ + 40 ADP  (cytosol)

177. Biomass (bio00193)
   0.209702 DL-Serine_C3H7NO3 + 0.0290879 Bactoprenyl diphosphate + 0.149341 2-Amino-4-(methylthio)butyric acid + 0.0290879 Peptidoglycan polymer (n subunits) + 0.500058 L-Alanine + 0.134251 DL-Tyrosine_C9H11NO3 + 0.00594512 NAD + 0.00594512 Cu2+ + 0.00594512 CoA + 0.180562 L-Phenylalanine + 0.282551 L-Isoleucine + 0.00594512 Zn2+ + 0.00594512 Riboflavin + 0.00715181 dCTP + 0.0163454 TTP + 0.00594512 S-Adenosyl-L-methionine + Protein biosynthesis + DNA replication + 0.020852 Diisoheptadecanoylphosphatidylglycerol + 0.140267 UTP + 0.129877 CTP + 0.020852 Dianteisoheptadecanoylphosphatidylglycerol + 0.020852 Phosphatidylglycerol dioctadecanoyl + 0.234679 L-Aspartate + 0.00594512 NADP + 0.00594512 FAD + 0.00715181 dGTP + 0.438657 L-Leucine + 0.246647 L-Threonine + 0.00594512 2-Demethylmenaquinone 8 + 0.234679 L-Asparagine + 0.00594512 fe3 + 0.00594512 Ca2+ + 0.020852 Dianteisoheptadecanoylphosphatidylethanolamine + 0.00594512 Pyridoxal phosphate + 0.00594512 Menaquinone 8 + 0.00594512 Spermidine + 40.1701 ATP + 0.288275 L-Arginine + 0.020852 Diisoheptadecanoylphosphatidylethanolamine + 0.215426 L-Proline + 0.333546 L-Lysine + 0.00594512 Mn2+ + 0.411598 L-Valine + 0.00594512 Sulfate + 0.00594512 Co2+ + 0.00594512 Mg + 0.020852 phosphatidylethanolamine dioctadecanoyl + 0.00594512 ACP + 0.00594512 Cl- + 0.256013 L-Glutamine + RNA transcription + 0.0290879 core oligosaccharide lipid A + 0.00594512 Fe2+ + 0.209101 GTP + 0.0163454 dATP + 0.256013 DL-Glutaminic acid + 0.0551573 alpha-Amino-beta-(3-indolyl)-propionic acid + 0.0889802 L-Cysteine + 0.0926226 L-Histidine + 0.00594512 K+ + 0.595803 Glycine + 34.7965 H2O → 0.00594512 apo-ACP + 0.0290879 Peptidoglycan polymer (n-1 subunits) + 39.9941 Phosphate + 40 H+ + 40 ADP + 0.602388 PPi + Biomass  (cytosol)

178. Biomass (bio00194)
   0.00539344 Tetrahydrofolate + 0.00539344 5-Methyltetrahydrofolate + 0.00539344 K+ + 0.209702 DL-Serine_C3H7NO3 + 0.0290879 Bactoprenyl diphosphate + 0.149341 2-Amino-4-(methylthio)butyric acid + 0.0290879 Peptidoglycan polymer (n subunits) + 0.134251 DL-Tyrosine_C9H11NO3 + 0.00539344 NAD + 0.00539344 Cu2+ + 0.00539344 CoA + 0.282551 L-Isoleucine + 0.00539344 Zn2+ + 0.00539344 Riboflavin + 0.140267 UTP + 0.00539344 Calomide + 0.256013 L-Glutamine + 0.00539344 S-Adenosyl-L-methionine + Protein biosynthesis + DNA replication + 0.0290879 core oligosaccharide lipid A + 0.129877 CTP + 0.0114769 dCTP + 0.234679 L-Aspartate + 0.00539344 FAD + 0.234679 L-Asparagine + 0.0114769 dGTP + 0.00539344 TPP + 0.0120171 TTP + 0.438657 L-Leucine + 0.500058 L-Alanine + 0.00539344 fe3 + 0.00539344 Ca2+ + 0.00539344 Pyridoxal phosphate + 40.1701 ATP + 0.288275 L-Arginine + 0.0551573 alpha-Amino-beta-(3-indolyl)-propionic acid + 0.0889802 L-Cysteine + 0.215426 L-Proline + 0.333546 L-Lysine + 0.00539344 Mn2+ + 0.00539344 10-Formyltetrahydrofolate + 0.411598 L-Valine + 0.00539344 Sulfate + 0.00539344 Co2+ + 0.00539344 ACP + 0.0926226 L-Histidine + 0.00539344 Mg + 0.00539344 Cl- + 0.180562 L-Phenylalanine + RNA transcription + 0.00539344 Fe2+ + 0.00539344 NADP + 0.209101 GTP + 0.0120171 dATP + 0.256013 DL-Glutaminic acid + 0.246647 L-Threonine + 0.595803 Glycine + 34.7965 H2O → 0.00539344 apo-ACP + 0.0290879 Peptidoglycan polymer (n-1 subunits) + 0.00539344 Cobinamide + 39.9946 Phosphate + 40 H+ + 40 ADP + 0.602395 PPi + Biomass + 0.00539344 Dimethylbenzimidazole  (cytosol)

179. Biomass (bio00195)
   0.00407098 Tetrahydrofolate + 0.00407098 5-Methyltetrahydrofolate + 0.0290879 Bactoprenyl diphosphate + 0.282551 L-Isoleucine + 0.0290879 Peptidoglycan polymer (n subunits) + 0.134251 DL-Tyrosine_C9H11NO3 + 0.00407098 NAD + 0.00407098 Cu2+ + 0.00407098 CoA + 0.256013 L-Glutamine + 0.149341 2-Amino-4-(methylthio)butyric acid + 0.00407098 Zn2+ + 0.00407098 Riboflavin + 0.140267 UTP + 0.015789 dCTP + 0.00770166 TTP + 0.209702 DL-Serine_C3H7NO3 + 0.00407098 S-Adenosyl-L-methionine + Protein biosynthesis + DNA replication + 0.0290879 core oligosaccharide lipid A + 0.129877 CTP + 0.00407098 Heme + 0.00407098 GSH + 0.234679 L-Aspartate + 0.00407098 FAD + 0.234679 L-Asparagine + 0.015789 dGTP + 0.00407098 Putrescine + 0.438657 L-Leucine + 0.246647 L-Threonine + 0.500058 L-Alanine + 0.00407098 Ubiquinone-8 + 0.00407098 fe3 + 0.00407098 Ca2+ + 0.00407098 Pyridoxal phosphate + 0.00407098 Spermidine + 40.1701 ATP + 0.288275 L-Arginine + 0.0889802 L-Cysteine + 0.215426 L-Proline + 0.333546 L-Lysine + 0.00407098 TPP + 0.00407098 Mn2+ + 0.00407098 Siroheme + 0.00407098 10-Formyltetrahydrofolate + 0.411598 L-Valine + 0.00407098 Sulfate + 0.00407098 Co2+ + 0.00407098 Mg + 0.00407098 ACP + 0.00407098 Cl- + 0.180562 L-Phenylalanine + RNA transcription + 0.00407098 Fe2+ + 0.00407098 NADP + 0.209101 GTP + 0.00770166 dATP + 0.256013 DL-Glutaminic acid + 0.0551573 alpha-Amino-beta-(3-indolyl)-propionic acid + 0.0926226 L-Histidine + 0.00407098 K+ + 0.595803 Glycine + 34.7965 H2O → 0.0290879 Peptidoglycan polymer (n-1 subunits) + 0.00407098 apo-ACP + 39.9959 Phosphate + 40 H+ + 40 ADP + 0.602401 PPi + Biomass  (cytosol)

180. Biomass (bio00196)
   0.00389105 Tetrahydrofolate + 0.0425629 phosphatidylethanolamine dioctadecanoyl + 0.209702 DL-Serine_C3H7NO3 + 0.0290879 Bactoprenyl diphosphate + 0.282551 L-Isoleucine + 0.215426 L-Proline + 0.00389105 Cu2+ + 0.00389105 Ubiquinone-8 + 0.00389105 CoA + 0.180562 L-Phenylalanine + 0.149341 2-Amino-4-(methylthio)butyric acid + 0.00389105 Zn2+ + 0.00389105 5-Methyltetrahydrofolate + 0.00389105 Riboflavin + 0.140267 UTP + 0.0150483 dCTP + 0.0084429 TTP + 0.00389105 Calomide + 0.00389105 S-Adenosyl-L-methionine + Protein biosynthesis + DNA replication + 0.129877 CTP + 0.00389105 Heme + 0.00389105 GSH + 0.234679 L-Aspartate + 0.00389105 FAD + 0.234679 L-Asparagine + 0.0150483 dGTP + 0.00389105 Putrescine + 0.438657 L-Leucine + 0.246647 L-Threonine + 0.500058 L-Alanine + 0.00389105 fe3 + 0.00389105 Ca2+ + 0.0425629 Dianteisoheptadecanoylphosphatidylethanolamine + 0.0290879 Peptidoglycan polymer (n subunits) + 0.00389105 Pyridoxal phosphate + 0.256013 DL-Glutaminic acid + 0.00389105 Spermidine + 40.1701 ATP + 0.288275 L-Arginine + 0.0889802 L-Cysteine + 0.00389105 NAD + 0.333546 L-Lysine + 0.00389105 TPP + 0.00389105 Mn2+ + 0.00389105 Siroheme + 0.00389105 10-Formyltetrahydrofolate + 0.411598 L-Valine + 0.134251 DL-Tyrosine_C9H11NO3 + 0.00389105 Sulfate + 0.00389105 Co2+ + 0.00389105 Mg + 0.00389105 ACP + 0.00389105 Cl- + 0.256013 L-Glutamine + RNA transcription + 0.0290879 core oligosaccharide lipid A + 0.00389105 Fe2+ + 0.00389105 NADP + 0.209101 GTP + 0.0084429 dATP + 0.0551573 alpha-Amino-beta-(3-indolyl)-propionic acid + 0.0425629 Diisoheptadecanoylphosphatidylethanolamine + 0.0926226 L-Histidine + 0.00389105 K+ + 0.595803 Glycine + 34.7965 H2O → 0.00389105 apo-ACP + 0.0290879 Peptidoglycan polymer (n-1 subunits) + 0.00389105 Dimethylbenzimidazole + 0.00389105 Cobinamide + 39.9961 Phosphate + 40 H+ + 40 ADP + 0.6024 PPi + Biomass  (cytosol)

181. Biomass (bio00197)
   0.00389105 Tetrahydrofolate + 0.00389105 5-Methyltetrahydrofolate + 0.209702 DL-Serine_C3H7NO3 + 0.0290879 Bactoprenyl diphosphate + 0.282551 L-Isoleucine + 0.0290879 Peptidoglycan polymer (n subunits) + 0.134251 DL-Tyrosine_C9H11NO3 + 0.215426 L-Proline + 0.00389105 Cu2+ + 0.00389105 CoA + 0.180562 L-Phenylalanine + 0.149341 2-Amino-4-(methylthio)butyric acid + 0.00389105 Zn2+ + 0.00389105 Riboflavin + 0.140267 UTP + 0.0152765 dCTP + 0.00821458 TTP + 0.00389105 Calomide + 0.00389105 S-Adenosyl-L-methionine + Protein biosynthesis + DNA replication + 0.0290879 core oligosaccharide lipid A + 0.129877 CTP + 0.00389105 Heme + 0.00389105 GSH + 0.234679 L-Aspartate + 0.00389105 NADP + 0.00389105 FAD + 0.0152765 dGTP + 0.00389105 Putrescine + 0.00389105 TPP + 0.00389105 Siroheme + 0.438657 L-Leucine + 0.246647 L-Threonine + 0.500058 L-Alanine + 0.00389105 Ubiquinone-8 + 0.234679 L-Asparagine + 0.00389105 fe3 + 0.00389105 Ca2+ + 0.0425629 Dianteisoheptadecanoylphosphatidylethanolamine + 0.00389105 Pyridoxal phosphate + 0.256013 DL-Glutaminic acid + 0.00389105 Spermidine + 40.1701 ATP + 0.288275 L-Arginine + 0.0889802 L-Cysteine + 0.00389105 NAD + 0.333546 L-Lysine + 0.00389105 Mn2+ + 0.00389105 10-Formyltetrahydrofolate + 0.411598 L-Valine + 0.00389105 Sulfate + 0.00389105 Co2+ + 0.00389105 ACP + 0.0926226 L-Histidine + 0.0425629 phosphatidylethanolamine dioctadecanoyl + 0.00389105 Cl- + 0.256013 L-Glutamine + RNA transcription + 0.00389105 Fe2+ + 0.209101 GTP + 0.00821458 dATP + 0.0551573 alpha-Amino-beta-(3-indolyl)-propionic acid + 0.0425629 Diisoheptadecanoylphosphatidylethanolamine + 34.7965 H2O + 0.00389105 Mg + 0.00389105 K+ + 0.595803 Glycine → 0.00389105 apo-ACP + 0.0290879 Peptidoglycan polymer (n-1 subunits) + 0.00389105 Dimethylbenzimidazole + 0.00389105 Cobinamide + 39.9961 Phosphate + 40 H+ + 40 ADP + 0.602401 PPi + Biomass  (cytosol)

182. Biomass (bio00198)
   0.00389105 Tetrahydrofolate + 0.00389105 5-Methyltetrahydrofolate + 0.0290879 Bactoprenyl diphosphate + 0.256013 DL-Glutaminic acid + 0.010648 Dianteisoheptadecanoylphosphatidylglycerol + 0.00389105 Cl- + 0.149341 2-Amino-4-(methylthio)butyric acid + 0.0290879 Peptidoglycan polymer (n subunits) + 0.215426 L-Proline + 0.00389105 Cu2+ + 0.00389105 Ubiquinone-8 + 0.00389105 CoA + 0.256013 L-Glutamine + 0.282551 L-Isoleucine + 0.00389105 Zn2+ + 0.00389105 Riboflavin + 0.0134429 dCTP + 0.0100495 TTP + 0.209702 DL-Serine_C3H7NO3 + 0.00389105 Calomide + 0.00389105 S-Adenosyl-L-methionine + 0.00389105 10-Formyltetrahydrofolate + 0.00389105 fe3 + DNA replication + 0.010648 Diisoheptadecanoylphosphatidylglycerol + 0.140267 UTP + 0.129877 CTP + 0.010648 Isoheptadecanoylcardiolipin (B. subtilis) + 0.010648 Phosphatidylglycerol dioctadecanoyl + 0.00389105 Heme + 0.00389105 GSH + 0.234679 L-Aspartate + 0.00389105 FAD + 0.0134429 dGTP + 0.00389105 Putrescine + 0.00389105 TPP + 0.00389105 Siroheme + 0.438657 L-Leucine + 0.00389105 Pyridoxal phosphate + 0.00389105 NADP + 0.246647 L-Threonine + 0.500058 L-Alanine + 0.234679 L-Asparagine + 0.00389105 Ca2+ + 0.010648 Dianteisoheptadecanoylphosphatidylethanolamine + 0.00389105 Sulfate + 0.010648 Anteisoheptadecanoylcardiolipin (B. subtilis) + 0.134251 DL-Tyrosine_C9H11NO3 + 0.0889802 L-Cysteine + 0.00389105 Spermidine + 0.00389105 NAD + 0.333546 L-Lysine + 40.1701 ATP + 0.00389105 Mn2+ + Protein biosynthesis + 0.411598 L-Valine + 0.288275 L-Arginine + 0.010648 Stearoylcardiolipin (B. subtilis) + 0.00389105 Co2+ + 0.0926226 L-Histidine + 0.00389105 K+ + 0.010648 phosphatidylethanolamine dioctadecanoyl + 0.00389105 ACP + 0.180562 L-Phenylalanine + RNA transcription + 0.0290879 core oligosaccharide lipid A + 0.00389105 Fe2+ + 0.209101 GTP + 0.0100495 dATP + 0.0551573 alpha-Amino-beta-(3-indolyl)-propionic acid + 0.010648 Diisoheptadecanoylphosphatidylethanolamine + 0.00389105 Mg + 0.595803 Glycine + 34.7965 H2O → 0.0290879 Peptidoglycan polymer (n-1 subunits) + 40 H+ + 0.00389105 Dimethylbenzimidazole + 0.00389105 apo-ACP + 0.00389105 Cobinamide + 39.9961 Phosphate + 40 ADP + Biomass + 0.602398 PPi  (cytosol)

183. Biomass (bio00199)
   0.00427866 Tetrahydrofolate + 0.00427866 5-Methyltetrahydrofolate + 0.0290879 Bactoprenyl diphosphate + 0.010648 Dianteisoheptadecanoylphosphatidylglycerol + 0.282551 L-Isoleucine + 0.0290879 Peptidoglycan polymer (n subunits) + 0.500058 L-Alanine + 0.00427866 NAD + 0.00427866 Cu2+ + 0.00427866 CoA + 0.256013 L-Glutamine + 0.149341 2-Amino-4-(methylthio)butyric acid + 0.00427866 Zn2+ + 0.00427866 Riboflavin + 0.140267 UTP + 0.0150508 dCTP + 0.00844049 TTP + 0.209702 DL-Serine_C3H7NO3 + 0.00427866 Calomide + 0.00427866 S-Adenosyl-L-methionine + Protein biosynthesis + DNA replication + 0.129877 CTP + 0.010648 Isoheptadecanoylcardiolipin (B. subtilis) + 0.010648 Phosphatidylglycerol dioctadecanoyl + 0.00427866 Heme + 0.00427866 GSH + 0.234679 L-Aspartate + 0.00427866 FAD + 0.234679 L-Asparagine + 0.010648 Dianteisoheptadecanoylphosphatidylethanolamine + 0.438657 L-Leucine + 0.00427866 Pyridoxal phosphate + 0.246647 L-Threonine + 0.00427866 Ubiquinone-8 + 0.00427866 fe3 + 0.00427866 Ca2+ + 0.0150508 dGTP + 0.00427866 Sulfate + 0.0290879 core oligosaccharide lipid A + 0.00427866 Spermidine + 40.1701 ATP + 0.0889802 L-Cysteine + 0.010648 Anteisoheptadecanoylcardiolipin (B. subtilis) + 0.288275 L-Arginine + 0.00427866 Putrescine + 0.215426 L-Proline + 0.333546 L-Lysine + 0.00427866 TPP + 0.00427866 Mn2+ + 0.00427866 10-Formyltetrahydrofolate + 0.411598 L-Valine + 0.134251 DL-Tyrosine_C9H11NO3 + 0.010648 Stearoylcardiolipin (B. subtilis) + 0.00427866 Co2+ + 0.00427866 ACP + 0.0926226 L-Histidine + 0.00427866 K+ + 0.010648 phosphatidylethanolamine dioctadecanoyl + 0.00427866 Cl- + 0.180562 L-Phenylalanine + RNA transcription + 0.010648 Diisoheptadecanoylphosphatidylglycerol + 0.00427866 Fe2+ + 0.00427866 NADP + 0.209101 GTP + 0.00844049 dATP + 0.256013 DL-Glutaminic acid + 0.0551573 alpha-Amino-beta-(3-indolyl)-propionic acid + 0.010648 Diisoheptadecanoylphosphatidylethanolamine + 34.7965 H2O + 0.00427866 Mg + 0.595803 Glycine → 0.0290879 Peptidoglycan polymer (n-1 subunits) + 40 H+ + 0.00427866 Dimethylbenzimidazole + 0.00427866 apo-ACP + 0.00427866 Cobinamide + 39.9957 Phosphate + 40 ADP + Biomass + 0.6024 PPi  (cytosol)

184. Biomass (bio00202)
   0.00486831 Tetrahydrofolate + 0.00486831 5-Methyltetrahydrofolate + 0.209702 DL-Serine_C3H7NO3 + 0.0290879 Bactoprenyl diphosphate + 0.020852 Dianteisoheptadecanoylphosphatidylglycerol + 0.00486831 Cl- + 0.282551 L-Isoleucine + 0.0290879 Peptidoglycan polymer (n subunits) + 0.134251 DL-Tyrosine_C9H11NO3 + 0.00486831 Cu2+ + 0.180562 L-Phenylalanine + 0.149341 2-Amino-4-(methylthio)butyric acid + 0.00486831 Zn2+ + 0.00486831 Riboflavin + 0.140267 UTP + 0.333546 L-Lysine + 0.00486831 S-Adenosyl-L-methionine + Protein biosynthesis + DNA replication + 0.020852 Diisoheptadecanoylphosphatidylglycerol + 0.129877 CTP + 0.00486831 GSH + 0.00681434 dCTP + 0.00486831 Heme + 0.234679 L-Aspartate + 0.00486831 FAD + 0.00486831 Mn2+ + 0.234679 L-Asparagine + 0.00681434 dGTP + 0.0166831 TTP + 0.246647 L-Threonine + 0.500058 L-Alanine + 0.00486831 Ubiquinone-8 + 0.00486831 fe3 + 0.215426 L-Proline + 0.00486831 Ca2+ + 0.020852 Dianteisoheptadecanoylphosphatidylethanolamine + 0.00486831 Pyridoxal phosphate + 0.00486831 Sulfate + 40.1701 ATP + 0.0551573 alpha-Amino-beta-(3-indolyl)-propionic acid + 0.0889802 L-Cysteine + 0.00486831 NAD + 0.00486831 Co2+ + 0.020852 Phosphatidylglycerol dioctadecanoyl + 0.00486831 10-Formyltetrahydrofolate + 0.411598 L-Valine + 0.288275 L-Arginine + 0.00486831 ACP + 0.00486831 CoA + 0.00486831 Mg + 0.00486831 K+ + 0.020852 phosphatidylethanolamine dioctadecanoyl + 0.438657 L-Leucine + RNA transcription + 0.0290879 core oligosaccharide lipid A + 0.00486831 Fe2+ + 0.00486831 NADP + 0.209101 GTP + 0.0166831 dATP + 0.256013 DL-Glutaminic acid + 0.256013 L-Glutamine + 0.020852 Diisoheptadecanoylphosphatidylethanolamine + 0.0926226 L-Histidine + 0.595803 Glycine + 34.7965 H2O → 40 H+ + 0.0290879 Peptidoglycan polymer (n-1 subunits) + 0.00486831 apo-ACP + 39.9951 Phosphate + 40 ADP + Biomass + 0.602388 PPi  (cytosol)

185. Biomass (bio00203)
   0.00427866 Tetrahydrofolate + 0.00427866 5-Methyltetrahydrofolate + 0.00427866 K+ + 0.0290879 Bactoprenyl diphosphate + 0.010648 Dianteisoheptadecanoylphosphatidylglycerol + 0.149341 2-Amino-4-(methylthio)butyric acid + 0.282551 L-Isoleucine + 0.0290879 Peptidoglycan polymer (n subunits) + 0.134251 DL-Tyrosine_C9H11NO3 + 0.00427866 NAD + 0.00877611 TTP + 0.00427866 CoA + 0.180562 L-Phenylalanine + 0.00427866 Zn2+ + 0.438657 L-Leucine + 0.0147154 dCTP + 0.333546 L-Lysine + 0.209702 DL-Serine_C3H7NO3 + 0.00427866 Calomide + 0.00427866 Putrescine + 0.256013 L-Glutamine + RNA transcription + 0.00427866 Riboflavin + Protein biosynthesis + DNA replication + 0.010648 Diisoheptadecanoylphosphatidylglycerol + 0.140267 UTP + 0.129877 CTP + 0.010648 Isoheptadecanoylcardiolipin (B. subtilis) + 0.00427866 Fe2+ + 0.00427866 10-Formyltetrahydrofolate + 0.00427866 Heme + 0.00427866 GSH + 0.234679 L-Aspartate + 0.00427866 FAD + 0.234679 L-Asparagine + 0.0147154 dGTP + 0.209101 GTP + 0.00427866 TPP + 0.246647 L-Threonine + 0.500058 L-Alanine + 0.00427866 Ubiquinone-8 + 0.00877611 dATP + 0.00427866 fe3 + 0.00427866 Ca2+ + 0.010648 Dianteisoheptadecanoylphosphatidylethanolamine + 0.00427866 Pyridoxal phosphate + 0.010648 Stearoylcardiolipin (B. subtilis) + 0.00427866 Spermidine + 40.1701 ATP + 0.288275 L-Arginine + 0.00427866 S-Adenosyl-L-methionine + 0.010648 Anteisoheptadecanoylcardiolipin (B. subtilis) + 0.215426 L-Proline + 0.010648 Phosphatidylglycerol dioctadecanoyl + 0.00427866 Mn2+ + 0.411598 L-Valine + 0.00427866 Co2+ + 0.00427866 ACP + 0.00427866 Mg + 0.010648 phosphatidylethanolamine dioctadecanoyl + 0.00427866 Cl- + 0.0290879 core oligosaccharide lipid A + 0.00427866 NADP + 0.00427866 Cu2+ + 0.00427866 Sulfate + 0.595803 Glycine + 0.256013 DL-Glutaminic acid + 0.010648 Diisoheptadecanoylphosphatidylethanolamine + 0.0551573 alpha-Amino-beta-(3-indolyl)-propionic acid + 0.0889802 L-Cysteine + 0.0926226 L-Histidine + 34.7965 H2O → 0.0290879 Peptidoglycan polymer (n-1 subunits) + 0.00427866 Dimethylbenzimidazole + 0.00427866 apo-ACP + 0.00427866 Cobinamide + 39.9957 Phosphate + Biomass + 40 H+ + 40 ADP + 0.6024 PPi  (cytosol)

186. Biomass (bio00204)
   0.00427866 Mg + 0.00427866 Tetrahydrofolate + 0.129877 CTP + 0.00427866 5-Methyltetrahydrofolate + 0.0290879 Bactoprenyl diphosphate + 0.00427866 Cl- + 0.149341 2-Amino-4-(methylthio)butyric acid + 0.0290879 Peptidoglycan polymer (n subunits) + 0.134251 DL-Tyrosine_C9H11NO3 + 0.215426 L-Proline + 0.00427866 Cu2+ + 0.256013 L-Glutamine + 0.282551 L-Isoleucine + 0.00427866 Zn2+ + 0.438657 L-Leucine + 0.00427866 Riboflavin + 0.140267 UTP + 0.014559 dCTP + 0.209702 DL-Serine_C3H7NO3 + 0.00427866 Calomide + RNA transcription + Protein biosynthesis + DNA replication + 0.0290879 core oligosaccharide lipid A + 0.0142006 Dianteisoheptadecanoylphosphatidylglycerol + 0.0142006 Isoheptadecanoylcardiolipin (B. subtilis) + 0.00427866 Heme + 0.00427866 GSH + 0.234679 L-Aspartate + 0.234679 L-Asparagine + 0.014559 dGTP + 0.209101 GTP + 0.00427866 TPP + 0.00893265 TTP + 0.246647 L-Threonine + 0.00427866 FAD + 0.500058 L-Alanine + 0.00427866 Ubiquinone-8 + 0.00427866 fe3 + 0.0142006 Anteisoheptadecanoylcardiolipin (B. subtilis) + 0.00427866 Pyridoxal phosphate + 0.00427866 Sulfate + 0.00427866 Spermidine + 40.1701 ATP + 0.00427866 NAD + 0.00427866 S-Adenosyl-L-methionine + 0.0889802 L-Cysteine + 0.00427866 Putrescine + 0.00427866 Co2+ + 0.333546 L-Lysine + 0.0142006 Phosphatidylglycerol dioctadecanoyl + 0.00427866 Mn2+ + 0.00427866 10-Formyltetrahydrofolate + 0.411598 L-Valine + 0.288275 L-Arginine + 0.0142006 Stearoylcardiolipin (B. subtilis) + 0.00427866 Ca2+ + 0.0926226 L-Histidine + 0.00427866 ACP + 0.180562 L-Phenylalanine + 0.0142006 Diisoheptadecanoylphosphatidylglycerol + 0.00427866 Fe2+ + 0.00427866 NADP + 0.00893265 dATP + 0.256013 DL-Glutaminic acid + 0.0551573 alpha-Amino-beta-(3-indolyl)-propionic acid + 0.00427866 K+ + 0.595803 Glycine + 34.7965 H2O + 0.00427866 CoA → 0.0290879 Peptidoglycan polymer (n-1 subunits) + 0.00427866 apo-ACP + 0.00427866 Cobinamide + 0.00427866 Dimethylbenzimidazole + 39.9957 Phosphate + 40 H+ + 40 ADP + 0.6024 PPi + Biomass  (cytosol)